A KEGG organism pathway
Organism: Pseudomonas protegens Cab57 (Prokaryotes > Bacteria > other Gammaproteobacteria > Pseudomonas)
The steps and any description are KEGG's general ones. This genome's genes are matched to them by orthology.

## Reaction sequence 1
1. L-Aspartate => 4-Phospho-L-aspartate. ATP + L-Aspartate <=> ADP + 4-Phospho-L-aspartate (R00480, EC 2.7.2.4). Catalysed by aspartate kinase: PPC_4609.
2. 4-Phospho-L-aspartate => L-Aspartate 4-semialdehyde. L-Aspartate 4-semialdehyde + Orthophosphate + NADP+ <=> 4-Phospho-L-aspartate + NADPH + H+ (R02291, EC 1.2.1.11). Catalysed by aspartate-semialdehyde dehydrogenase: PPC_2084.
3. L-Aspartate 4-semialdehyde => (2S,4S)-4-Hydroxy-2,3,4,5-tetrahydrodipicolinate. L-Aspartate 4-semialdehyde + Pyruvate <=> (2S,4S)-4-Hydroxy-2,3,4,5-tetrahydrodipicolinate + H2O (R10147, EC 4.3.3.7). Catalysed by 4-hydroxy-tetrahydrodipicolinate synthase: PPC_1449, PPC_1510, dapA_2 (PPC_3345).
4. (2S,4S)-4-Hydroxy-2,3,4,5-tetrahydrodipicolinate => 2,3,4,5-Tetrahydrodipicolinate. 2,3,4,5-Tetrahydrodipicolinate + NAD+ + H2O <=> (2S,4S)-4-Hydroxy-2,3,4,5-tetrahydrodipicolinate + NADH + H+ (R04198, EC 1.17.1.8). Catalysed by 4-hydroxy-tetrahydrodipicolinate reductase: dapB (PPC_0864). Alternatively: 2,3,4,5-Tetrahydrodipicolinate + NADP+ + H2O <=> (2S,4S)-4-Hydroxy-2,3,4,5-tetrahydrodipicolinate + NADPH + H+ (R04199, EC 1.17.1.8). Catalysed by 4-hydroxy-tetrahydrodipicolinate reductase: dapB.
5. 2,3,4,5-Tetrahydrodipicolinate => N-Succinyl-2-L-amino-6-oxoheptanedioate. Succinyl-CoA + 2,3,4,5-Tetrahydrodipicolinate + H2O <=> CoA + N-Succinyl-2-L-amino-6-oxoheptanedioate (R04365, EC 2.3.1.117). Catalysed by 2,3,4,5-tetrahydropyridine-2,6-dicarboxylate N-succinyltransferase: dapD (PPC_1208).
6. N-Succinyl-2-L-amino-6-oxoheptanedioate <=> N-Succinyl-LL-2,6-diaminoheptanedioate. N-Succinyl-LL-2,6-diaminoheptanedioate + 2-Oxoglutarate <=> N-Succinyl-2-L-amino-6-oxoheptanedioate + L-Glutamate (R04475, EC 2.6.1.17). Catalysed by acetylornithine/N-succinyldiaminopimelate aminotransferase: argD (PPC_2500), pqqI (PPC_5625); N-succinyldiaminopimelate aminotransferase: PPC_1211.
7. N-Succinyl-LL-2,6-diaminoheptanedioate => LL-2,6-Diaminoheptanedioate. N-Succinyl-LL-2,6-diaminoheptanedioate + H2O <=> Succinate + LL-2,6-Diaminoheptanedioate (R02734, EC 3.5.1.18). Catalysed by succinyl-diaminopimelate desuccinylase: dapE (PPC_1203).
8. LL-2,6-Diaminoheptanedioate <=> meso-2,6-Diaminoheptanedioate (R02735, EC 5.1.1.7). Catalysed by diaminopimelate epimerase: dapF_1 (PPC_2583), PPC_4131, dapF (PPC_5966).
9. meso-2,6-Diaminoheptanedioate => L-Lysine. meso-2,6-Diaminoheptanedioate <=> L-Lysine + CO2 (R00451, EC 4.1.1.20). Catalysed by diaminopimelate decarboxylase: lysA_1 (PPC_2361), PPC_5965.

## Further reactions
- 2-Oxoadipate <=> L-2-Aminoadipate. L-2-Aminoadipate + 2-Oxoglutarate <=> 2-Oxoadipate + L-Glutamate (R01939, EC 2.6.1.39). Catalysed by 2-aminoadipate transaminase: PPC_4472.
- meso-2,6-Diaminoheptanedioate => UDP-N-acetylmuramoyl-L-alanyl-gamma-D-glutamyl-meso-2,6-diaminopimelate. ATP + UDP-N-acetylmuramoyl-L-alanyl-D-glutamate + meso-2,6-Diaminoheptanedioate <=> ADP + Orthophosphate + UDP-N-acetylmuramoyl-L-alanyl-gamma-D-glutamyl-meso-2,6-diaminopimelate (R02788, EC 6.3.2.13). Catalysed by UDP-N-acetylmuramoyl-L-alanyl-D-glutamate--2,6-diaminopimelate ligase: murE (PPC_5064).
- UDP-N-acetylmuramoyl-L-alanyl-gamma-D-glutamyl-meso-2,6-diaminopimelate => UDP-N-acetylmuramoyl-L-alanyl-D-glutamyl-6-carboxy-L-lysyl-D-alanyl-D-alanine. ATP + UDP-N-acetylmuramoyl-L-alanyl-gamma-D-glutamyl-meso-2,6-diaminopimelate + D-Alanyl-D-alanine <=> ADP + Orthophosphate + UDP-N-acetylmuramoyl-L-alanyl-D-glutamyl-6-carboxy-L-lysyl-D-alanyl-D-alanine (R04617, EC 6.3.2.10). Catalysed by UDP-N-acetylmuramoyl-tripeptide--D-alanyl-D-alanine ligase: PPC_5063.
- L-Homoserine <=> L-Aspartate 4-semialdehyde. L-Homoserine + NAD+ <=> L-Aspartate 4-semialdehyde + NADH + H+ (R01773, EC 1.1.1.3). Catalysed by homoserine dehydrogenase: thrA (PPC_1140), PPC_3909.
- L-Homoserine <=> L-Aspartate 4-semialdehyde. L-Homoserine + NADP+ <=> L-Aspartate 4-semialdehyde + NADPH + H+ (R01775, EC 1.1.1.3). Catalysed by homoserine dehydrogenase: thrA, PPC_3909.

Name of this pathway: Lysine biosynthesis - Pseudomonas protegens Cab57
KEGG pathway ppro00300
Class: Metabolism > Amino acid metabolism

## Modules complete in this genome
- Lysine biosynthesis, succinyl-DAP pathway, aspartate => lysine (M00016)
